One subsystem of NT5026 (franciscozorrilla/melanie_screen_GEMs), a genome-scale metabolic model of an organism or community that the file does not name: 120 reactions and 48 genes.
The model file names no subsystems; reactions are grouped by the subsystem or pathway that their identifiers have in BiGG, VMH, KEGG or MetaCyc, so a group may be only a fragment of its pathway.

- Acetoacetyl-ACP + H+ + NADPH ⇌ (3R)-3-Hydroxyacyl-[acyl-carrier protein] + NADP+ in the cytosol. 3-oxoacyl-[acyl-carrier-protein] reductase (n-C4:0) (EC 1.1.1.100), encoded by NZ_CP022464_2_1906 or NZ_CP022464_2_3786 or NZ_CP022464_2_3934 or NZ_CP022464_2_5051 or NZ_CP022464_2_66 or NZ_CP022464_2_982.
- (3R)-3-Hydroxyacyl-[acyl-carrier protein] → But-2-enoyl-[acyl-carrier protein] + H2O in the cytosol. 3-hydroxyacyl-[acyl-carrier-protein] dehydratase (n-C4:0) (EC 4.2.1.58), encoded by NZ_CP022464_2_69.
- But-2-enoyl-[acyl-carrier protein] + H+ + NADH → Butyryl-ACP (n-C4:0ACP) + NAD+ in the cytosol. Enoyl-[acyl-carrier-protein] reductase (NADH) (n-C4:0) (EC 2.3.1.-), encoded by NZ_CP022464_2_64.
- Butyryl-ACP (n-C4:0ACP) + H+ + Malonyl-[acyl-carrier protein] → 3-Oxohexanoyl-[acyl-carrier protein] + Acyl carrier protein + CO2 in the cytosol. 3-oxoacyl-[acyl-carrier-protein] synthase (n-C6:0) (EC 2.3.1.86), encoded by NZ_CP022464_2_62 or NZ_CP022464_2_67.
- 3-Oxohexanoyl-[acyl-carrier protein] + H+ + NADPH ⇌ (R)-3-Hydroxyhexanoyl-[acyl-carrier protein] + NADP+ in the cytosol. 3-oxoacyl-[acyl-carrier-protein] reductase (n-C6:0) (EC 2.3.1.86), encoded by NZ_CP022464_2_1906 or NZ_CP022464_2_3786 or NZ_CP022464_2_3934 or NZ_CP022464_2_5051 or NZ_CP022464_2_66 or NZ_CP022464_2_982.
- (R)-3-Hydroxyhexanoyl-[acyl-carrier protein] → H2O + Trans-Hex-2-enoyl-[acyl-carrier protein] in the cytosol. 3-hydroxyacyl-[acyl-carrier-protein] dehydratase (n-C6:0) (EC 4.2.1.59), encoded by NZ_CP022464_2_69.
- H+ + NADH + Trans-Hex-2-enoyl-[acyl-carrier protein] → Hexanoyl-ACP (n-C6:0ACP) + NAD+ in the cytosol. Enoyl-[acyl-carrier-protein] reductase (NADH) (n-C6:0) (EC 2.3.1.-), encoded by NZ_CP022464_2_64.
- H+ + Hexanoyl-ACP (n-C6:0ACP) + Malonyl-[acyl-carrier protein] → 3-Oxooctanoyl-[acyl-carrier protein] + Acyl carrier protein + CO2 in the cytosol. 3-oxoacyl-[acyl-carrier-protein] synthase (n-C8:0) (EC 2.3.1.86), encoded by NZ_CP022464_2_62 or NZ_CP022464_2_67.
- 3-Oxooctanoyl-[acyl-carrier protein] + H+ + NADPH ⇌ (R)-3-Hydroxyoctanoyl-[acyl-carrier protein] + NADP+ in the cytosol. 3-oxoacyl-[acyl-carrier-protein] reductase (n-C8:0) (EC 2.3.1.86), encoded by NZ_CP022464_2_1906 or NZ_CP022464_2_3786 or NZ_CP022464_2_3934 or NZ_CP022464_2_5051 or NZ_CP022464_2_66 or NZ_CP022464_2_982.
- (R)-3-Hydroxyoctanoyl-[acyl-carrier protein] → H2O + Trans-Oct-2-enoyl-[acyl-carrier protein] in the cytosol. 3-hydroxyacyl-[acyl-carrier-protein] dehydratase (n-C8:0) (EC 4.2.1.59), encoded by NZ_CP022464_2_69.
- H+ + NADH + Trans-Oct-2-enoyl-[acyl-carrier protein] → NAD+ + Octanoyl-ACP (n-C8:0ACP) in the cytosol. Enoyl-[acyl-carrier-protein] reductase (NADH) (n-C8:0) (EC 2.3.1.-), encoded by NZ_CP022464_2_64.
- H+ + Malonyl-[acyl-carrier protein] + Octanoyl-ACP (n-C8:0ACP) → 3-Oxodecanoyl-[acyl-carrier protein] + Acyl carrier protein + CO2 in the cytosol. 3-oxoacyl-[acyl-carrier-protein] synthase (n-C10:0) (EC 2.3.1.86), encoded by NZ_CP022464_2_62 or NZ_CP022464_2_67.
- 3-Oxodecanoyl-[acyl-carrier protein] + H+ + NADPH ⇌ (R)-3-Hydroxydecanoyl-[acyl-carrier protein] + NADP+ in the cytosol. 3-oxoacyl-[acyl-carrier-protein] reductase (n-C10:0) (EC 2.3.1.86), encoded by NZ_CP022464_2_1906 or NZ_CP022464_2_3786 or NZ_CP022464_2_3934 or NZ_CP022464_2_5051 or NZ_CP022464_2_66 or NZ_CP022464_2_982.
- (R)-3-Hydroxydecanoyl-[acyl-carrier protein] → H2O + Trans-Dec-2-enoyl-[acyl-carrier protein] in the cytosol. 3-hydroxyacyl-[acyl-carrier-protein] dehydratase (n-C10:0) (EC 4.2.1.59), encoded by NZ_CP022464_2_69.
- H+ + NADH + Trans-Dec-2-enoyl-[acyl-carrier protein] → Decanoyl-ACP (n-C10:0ACP) + NAD+ in the cytosol. Enoyl-[acyl-carrier-protein] reductase (NADH) (n-C10:0) (EC 2.3.1.-), encoded by NZ_CP022464_2_64.
- Decanoyl-ACP (n-C10:0ACP) + H+ + Malonyl-[acyl-carrier protein] → 3-Oxododecanoyl-[acyl-carrier protein] + Acyl carrier protein + CO2 in the cytosol. 3-oxoacyl-[acyl-carrier-protein] synthase (n-C12:0) (EC 2.3.1.86), encoded by NZ_CP022464_2_62 or NZ_CP022464_2_67.
- 3-Oxododecanoyl-[acyl-carrier protein] + H+ + NADPH ⇌ (R)-3-Hydroxydodecanoyl-[acyl-carrier protein] + NADP+ in the cytosol. 3-oxoacyl-[acyl-carrier-protein] reductase (n-C12:0) (EC 2.3.1.86), encoded by NZ_CP022464_2_1906 or NZ_CP022464_2_3786 or NZ_CP022464_2_3934 or NZ_CP022464_2_5051 or NZ_CP022464_2_66 or NZ_CP022464_2_982.
- (R)-3-Hydroxydodecanoyl-[acyl-carrier protein] → H2O + Trans-Dodec-2-enoyl-[acyl-carrier protein] in the cytosol. 3-hydroxyacyl-[acyl-carrier-protein] dehydratase (n-C12:0) (EC 4.2.1.59), encoded by NZ_CP022464_2_69.
- H+ + NADH + Trans-Dodec-2-enoyl-[acyl-carrier protein] → Dodecanoyl-ACP (n-C12:0ACP) + NAD+ in the cytosol. Enoyl-[acyl-carrier-protein] reductase (NADH) (n-C12:0) (EC 2.3.1.-), encoded by NZ_CP022464_2_64.
- Dodecanoyl-ACP (n-C12:0ACP) + H+ + Malonyl-[acyl-carrier protein] → 3-Oxotetradecanoyl-[acyl-carrier protein] + Acyl carrier protein + CO2 in the cytosol. 3-oxoacyl-[acyl-carrier-protein] synthase (n-C14:0) (EC 2.3.1.86), encoded by NZ_CP022464_2_62 or NZ_CP022464_2_67.
- 3-Oxotetradecanoyl-[acyl-carrier protein] + H+ + NADPH ⇌ (R)-3-Hydroxytetradecanoyl-[acyl-carrier protein] + NADP+ in the cytosol. 3-oxoacyl-[acyl-carrier-protein] reductase (n-C14:0) (EC 2.3.1.86), encoded by NZ_CP022464_2_1906 or NZ_CP022464_2_3786 or NZ_CP022464_2_3934 or NZ_CP022464_2_5051 or NZ_CP022464_2_66 or NZ_CP022464_2_982.
- (R)-3-Hydroxytetradecanoyl-[acyl-carrier protein] → H2O + Trans-Tetradec-2-enoyl-[acyl-carrier protein] in the cytosol. 3-hydroxyacyl-[acyl-carrier-protein] dehydratase (n-C14:0) (EC 4.2.1.59), encoded by NZ_CP022464_2_69.
- H+ + NADH + Trans-Tetradec-2-enoyl-[acyl-carrier protein] → Myristoyl-ACP (n-C14:0ACP) + NAD+ in the cytosol. Enoyl-[acyl-carrier-protein] reductase (NADH) (n-C14:0) (EC 2.3.1.-), encoded by NZ_CP022464_2_64.
- H+ + Malonyl-[acyl-carrier protein] + Myristoyl-ACP (n-C14:0ACP) → 3-Oxohexadecanoyl-[acyl-carrier protein] + Acyl carrier protein + CO2 in the cytosol. 3-oxoacyl-[acyl-carrier-protein] synthase (n-C16:0) (EC 2.3.1.86), encoded by NZ_CP022464_2_62 or NZ_CP022464_2_67.
- 3-Oxohexadecanoyl-[acyl-carrier protein] + H+ + NADPH ⇌ R-3-hydroxypalmitoyl-[acyl-carrier protein] + NADP+ in the cytosol. 3-oxoacyl-[acyl-carrier-protein] reductase (n-C16:0) (EC 2.3.1.86), encoded by NZ_CP022464_2_1906 or NZ_CP022464_2_3786 or NZ_CP022464_2_3934 or NZ_CP022464_2_5051 or NZ_CP022464_2_66 or NZ_CP022464_2_982.
- R-3-hydroxypalmitoyl-[acyl-carrier protein] → H2O + Trans-Hexadec-2-enoyl-[acyl-carrier protein] in the cytosol. 3-hydroxyacyl-[acyl-carrier-protein] dehydratase (n-C16:0) (EC 4.2.1.59), encoded by NZ_CP022464_2_69.
- H+ + NADH + Trans-Hexadec-2-enoyl-[acyl-carrier protein] → NAD+ + Palmitoyl-ACP (n-C16:0ACP) in the cytosol. Enoyl-[acyl-carrier-protein] reductase (NADH) (n-C16:0) (EC 1.3.1.9), encoded by NZ_CP022464_2_64.
- H+ + Malonyl-[acyl-carrier protein] + Palmitoyl-ACP (n-C16:0ACP) → 3-Oxooctadecanoyl-[acyl-carrier protein] + Acyl carrier protein + CO2 in the cytosol. 3-oxoacyl-[acyl-carrier-protein] synthase (n-C18:0) (EC 2.3.1.41), encoded by NZ_CP022464_2_62 or NZ_CP022464_2_67.
- 3-Oxooctadecanoyl-[acyl-carrier protein] + H+ + NADPH ⇌ (R)-3-Hydroxyoctadecanoyl-[acyl-carrier protein] + NADP+ in the cytosol. 3-oxoacyl-[acyl-carrier-protein] reductase (n-C18:0) (EC 1.1.1.100), encoded by NZ_CP022464_2_1906 or NZ_CP022464_2_3786 or NZ_CP022464_2_3934 or NZ_CP022464_2_5051 or NZ_CP022464_2_66 or NZ_CP022464_2_982.
- (R)-3-Hydroxyoctadecanoyl-[acyl-carrier protein] → H2O + Trans-octadec-2-enoyl-[acyl-carrier protein] in the cytosol. 3-hydroxyacyl-[acyl-carrier-protein] dehydratase (n-C18:0) (EC 4.2.1.61), encoded by NZ_CP022464_2_69.
- H+ + NADH + Trans-octadec-2-enoyl-[acyl-carrier protein] → NAD+ + Octadecanoyl-ACP (n-C18:0ACP) in the cytosol. Enoyl-[acyl-carrier-protein] reductase (NADH) (n-C18:0) (EC 1.3.1.9), encoded by NZ_CP022464_2_64.
- Acyl carrier protein + ATP + Tetradecanoate (n-C14:0) → AMP + Myristoyl-ACP (n-C14:0ACP) + Diphosphate in the cytosol. Acyl-[acyl-carrier-protein] synthetase (n-C14:0) (EC 6.2.1.20), encoded by NZ_CP022464_2_3894 or NZ_CP022464_2_63.
- Acyl carrier protein + ATP + Tetradecenoate (n-C14:1) → AMP + Diphosphate + Cis-tetradec-7-enoyl-[acyl-carrier protein] (n-C14:1) in the cytosol. Acyl-[acyl-carrier-protein] synthetase  (n-C14:1) (EC 6.2.1.20), encoded by NZ_CP022464_2_3894 or NZ_CP022464_2_63.
- H+ + Malonyl-[acyl-carrier protein] + Cis-tetradec-7-enoyl-[acyl-carrier protein] (n-C14:1) → 3-oxo-cis-palm-9-eoyl-[acyl-carrier protein] + Acyl carrier protein + CO2 in the cytosol. 3-oxoacyl-[acyl-carrier-protein] synthase (n-C16:1) (EC 2.3.1.41), encoded by NZ_CP022464_2_62 or NZ_CP022464_2_67.
- 3-oxo-cis-palm-9-eoyl-[acyl-carrier protein] + H+ + NADPH → (R)-3-hydroxy-cis-palm-9-eoyl-[acyl-carrier protein] + NADP+ in the cytosol. 3-oxoacyl-[acyl-carrier-protein] reductase (n-C16:1) (EC 1.1.1.100), encoded by NZ_CP022464_2_1906 or NZ_CP022464_2_3786 or NZ_CP022464_2_3934 or NZ_CP022464_2_5051 or NZ_CP022464_2_66 or NZ_CP022464_2_982.
- (R)-3-hydroxy-cis-palm-9-eoyl-[acyl-carrier protein] → H2O + Trans-3-cis-9-palmitoleoyl-[acyl-carrier protein] in the cytosol. 3-hydroxyacyl-[acyl-carrier-protein] dehydratase (n-C16:1) (EC 4.2.1.61), encoded by NZ_CP022464_2_69.
- H+ + NADH + Trans-3-cis-9-palmitoleoyl-[acyl-carrier protein] → Cis-hexadec-9-enoyl-[acyl-carrier protein] (n-C16:1) + NAD+ in the cytosol. Enoyl-[acyl-carrier-protein] reductase (NADH) (n-C16:1) (EC 1.3.1.9), encoded by NZ_CP022464_2_64.
- H+ + Cis-hexadec-9-enoyl-[acyl-carrier protein] (n-C16:1) + Malonyl-[acyl-carrier protein] → 3-oxo-cis-vacc-11-enoyl-[acyl-carrier protein] + Acyl carrier protein + CO2 in the cytosol. 3-oxoacyl-[acyl-carrier-protein] synthase (n-C18:1) (EC 2.3.1.179), encoded by NZ_CP022464_2_62 or NZ_CP022464_2_67.
- 3-oxo-cis-vacc-11-enoyl-[acyl-carrier protein] + H+ + NADPH → (R)-3-hydroxy-cis-vacc-11-enoyl-[acyl-carrier protein] + NADP+ in the cytosol. 3-oxoacyl-[acyl-carrier-protein] reductase (n-C18:1) (EC 1.1.1.100), encoded by NZ_CP022464_2_1906 or NZ_CP022464_2_3786 or NZ_CP022464_2_3934 or NZ_CP022464_2_5051 or NZ_CP022464_2_66 or NZ_CP022464_2_982.
- (R)-3-hydroxy-cis-vacc-11-enoyl-[acyl-carrier protein] → H2O + Trans-3-cis-11-vacceoyl-[acyl-carrier protein] in the cytosol. 3-hydroxyacyl-[acyl-carrier-protein] dehydratase (n-C18:1) (EC 4.2.1.61), encoded by NZ_CP022464_2_69.
- H+ + NADH + Trans-3-cis-11-vacceoyl-[acyl-carrier protein] → NAD+ + Cis-octadec-11-enoyl-[acyl-carrier protein] (n-C18:1) in the cytosol. Enoyl-[acyl-carrier-protein] reductase (NADH) (n-C18:1) (EC 1.3.1.9), encoded by NZ_CP022464_2_64.
- Acyl carrier protein + ATP + Hexadecanoate (n-C16:0) → AMP + Palmitoyl-ACP (n-C16:0ACP) + Diphosphate in the cytosol. Acyl-[acyl-carrier-protein] synthetase  (n-C16:0) (EC 6.2.1.20), encoded by NZ_CP022464_2_3894 or NZ_CP022464_2_63.
- Acyl carrier protein + ATP + Hexadecenoate (n-C16:1) → AMP + Cis-hexadec-9-enoyl-[acyl-carrier protein] (n-C16:1) + Diphosphate in the cytosol. Acyl-[acyl-carrier-protein] synthetase  (n-C16:1), encoded by NZ_CP022464_2_3894 or NZ_CP022464_2_63.
- Acyl carrier protein + ATP + Octadecenoate (n-C18:1) → AMP + Cis-octadec-11-enoyl-[acyl-carrier protein] (n-C18:1) + Diphosphate in the cytosol. Acyl-[acyl-carrier-protein] synthetase  (n-C18:1), encoded by NZ_CP022464_2_3894 or NZ_CP022464_2_63.
- Acyl carrier protein + ATP + Octadecanoate (n-C18:0) → AMP + Octadecanoyl-ACP (n-C18:0ACP) + Diphosphate in the cytosol. Acyl-[acyl-carrier-protein] synthetase  (n-C18:0) (EC 6.2.1.20), encoded by NZ_CP022464_2_3894 or NZ_CP022464_2_63.
- Acyl carrier protein + ATP + Dodecanoate (n-C12:0) → AMP + Dodecanoyl-ACP (n-C12:0ACP) + Diphosphate in the cytosol. Acyl-[acyl-carrier-protein] synthetase  (n-C12:0) (EC 6.2.1.), encoded by NZ_CP022464_2_3894 or NZ_CP022464_2_63.
- Acyl carrier protein + ATP + Decanoate (n-C10:0) → AMP + Decanoyl-ACP (n-C10:0ACP) + Diphosphate in the cytosol. Acyl-[acyl-carrier-protein] synthetase  (n-C10:0) (EC 6.2.1.20), encoded by NZ_CP022464_2_3894 or NZ_CP022464_2_63.
- Acyl carrier protein + ATP + Octanoate (n-C8:0) → AMP + Octanoyl-ACP (n-C8:0ACP) + Diphosphate in the cytosol. Acyl-[acyl-carrier-protein] synthetase  (n-C8:0) (EC 6.2.1.), encoded by NZ_CP022464_2_3894 or NZ_CP022464_2_63.
- Trans-Dec-2-enoyl-[acyl-carrier protein] ⇌ Cis-dec-3-enoyl-[acyl-carrier protein] (n-C10:1) in the cytosol. Trans-2-decenoyl-ACP isomerase, no gene assigned.
- Cis-dec-3-enoyl-[acyl-carrier protein] (n-C10:1) + H+ + Malonyl-[acyl-carrier protein] → 3-oxo-cis-dodec-5-enoyl-[acyl-carrier protein] + Acyl carrier protein + CO2 in the cytosol. 3-oxoacyl-[acyl-carrier-protein] synthase (n-C12:1) (EC 2.3.1.41), encoded by NZ_CP022464_2_62 or NZ_CP022464_2_67.
- 3-oxo-cis-dodec-5-enoyl-[acyl-carrier protein] + H+ + NADPH → (R)-3-hydroxy-cis-dodec-5-enoyl-[acyl-carrier protein] + NADP+ in the cytosol. 3-oxoacyl-[acyl-carrier-protein] reductase (n-C12:1) (EC 1.1.1.100), encoded by NZ_CP022464_2_1906 or NZ_CP022464_2_3786 or NZ_CP022464_2_3934 or NZ_CP022464_2_5051 or NZ_CP022464_2_66 or NZ_CP022464_2_982.
- (R)-3-hydroxy-cis-dodec-5-enoyl-[acyl-carrier protein] → H2O + Trans-3-cis-5-dodecenoyl-[acyl-carrier protein] in the cytosol. 3-hydroxyacyl-[acyl-carrier-protein] dehydratase (n-C12:1) (EC 4.2.1.61), encoded by NZ_CP022464_2_69.
- H+ + NADH + Trans-3-cis-5-dodecenoyl-[acyl-carrier protein] → Cis-dodec-5-enoyl-[acyl-carrier protein] (n-C12:1) + NAD+ in the cytosol. Enoyl-[acyl-carrier-protein] reductase (NADH) (n-C12:1) (EC 1.3.1.9), encoded by NZ_CP022464_2_64.
- Cis-dodec-5-enoyl-[acyl-carrier protein] (n-C12:1) + H+ + Malonyl-[acyl-carrier protein] → 3-oxo-cis-myristol-7-eoyl-[acyl-carrier protein] + Acyl carrier protein + CO2 in the cytosol. 3-oxoacyl-[acyl-carrier-protein] synthase (n-C14:1) (EC 2.3.1.41), encoded by NZ_CP022464_2_62 or NZ_CP022464_2_67.
- 3-oxo-cis-myristol-7-eoyl-[acyl-carrier protein] + H+ + NADPH → (R)-3-hydroxy-cis-myristol-7-eoyl-[acyl-carrier protein] + NADP+ in the cytosol. 3-oxoacyl-[acyl-carrier-protein] reductase (n-C14:1) (EC 1.1.1.100), encoded by NZ_CP022464_2_1906 or NZ_CP022464_2_3786 or NZ_CP022464_2_3934 or NZ_CP022464_2_5051 or NZ_CP022464_2_66 or NZ_CP022464_2_982.
- (R)-3-hydroxy-cis-myristol-7-eoyl-[acyl-carrier protein] → H2O + Trans-3-cis-7-myristoleoyl-[acyl-carrier protein] in the cytosol. 3-hydroxyacyl-[acyl-carrier-protein] dehydratase (n-C14:1) (EC 4.2.1.61), encoded by NZ_CP022464_2_69.
- H+ + NADH + Trans-3-cis-7-myristoleoyl-[acyl-carrier protein] → NAD+ + Cis-tetradec-7-enoyl-[acyl-carrier protein] (n-C14:1) in the cytosol. Enoyl-[acyl-carrier-protein] reductase (NADH) (n-C14:1) (EC 1.3.1.9), encoded by NZ_CP022464_2_64.
- 2 D-Alanine + ATP ⇌ ADP + D-Alanyl-D-alanine + H+ + Phosphate in the cytosol. D-alanine-D-alanine ligase (reversible) (EC 6.3.2.4), encoded by NZ_CP022464_2_750.
- D-Alanyl-D-alanine + ATP + UDP-N-acetylmuramoyl-L-alanyl-D-gamma-glutamyl-meso-2,6-diaminopimelate → ADP + H+ + Phosphate + UDP-N-acetylmuramoyl-L-alanyl-D-glutamyl-meso-2,6-diaminopimeloyl-D-alanyl-D-alanine in the cytosol. UDP-N-acetylmuramoyl-L-alanyl-D-glutamyl-meso-2,6-diaminopimeloyl-D-alanyl-D-alanine synthetase (EC 6.3.2.10), encoded by NZ_CP022464_2_3274.
- Undecaprenyl phosphate + UDP-N-acetylmuramoyl-L-alanyl-D-glutamyl-meso-2,6-diaminopimeloyl-D-alanyl-D-alanine → Undecaprenyl-diphospho-N-acetylmuramoyl-L-alanyl-D-glutamyl-meso-2,6-diaminopimeloyl-D-alanyl-D-alanine + UMP in the cytosol. Phospho-N-acetylmuramoyl-pentapeptide-transferase (meso-2,6-diaminopimelate) (EC 2.7.8.13), encoded by NZ_CP022464_2_2273.
- UDP-N-acetyl-D-glucosamine + Undecaprenyl-diphospho-N-acetylmuramoyl-L-alanyl-D-glutamyl-meso-2,6-diaminopimeloyl-D-alanyl-D-alanine → H+ + Undecaprenyl-diphospho-N-acetylmuramoyl-(N-acetylglucosamine)-L-ala-D-glu-meso-2,6-diaminopimeloyl-D-ala-D-ala + UDP in the cytosol. UDP-N-acetylglucosamine-N-acetylmuramyl-(pentapeptide)pyrophosphoryl-undecaprenol N-acetylglucosamine transferase (EC 2.4.1.227), encoded by NZ_CP022464_2_301.
- Ethanolamine → Acetaldehyde + Ammonium in the cytosol. Ethanolamine ammonia-lyase (EC 4.3.1.7), no gene assigned.
- Decanoyl-CoA (n-C10:0CoA) + H2O → CoA + Decanoate (n-C10:0) + H+ in the cytosol. Fatty-acid-CoA thioesterase (decanoate) (EC 3.1.2.2), no gene assigned.
- ATP [cytosol] + CoA [cytosol] + Dodecanoate (n-C12:0) [periplasm] + H+ [periplasm] → AMP [cytosol] + Dodecanoyl-CoA (n-C12:0CoA) [cytosol] + H+ [cytosol] + Diphosphate [cytosol]. Fatty-acid-CoA ligase (dodecanoate transport via vectoral Co-A coupling), encoded by NZ_CP022464_2_3932 or NZ_CP022464_2_3970 or NZ_CP022464_2_816.
- Dodecanoyl-CoA (n-C12:0CoA) + H2O → CoA + Dodecanoate (n-C12:0) + H+ in the cytosol. Fatty-acid-CoA thioesterase (dodecanoate) (EC 3.1.2.2), no gene assigned.
- ATP [cytosol] + CoA [cytosol] + H+ [periplasm] + Tetradecanoate (n-C14:0) [periplasm] → AMP [cytosol] + H+ [cytosol] + Diphosphate [cytosol] + Tetradecanoyl-CoA (n-C14:0CoA) [cytosol]. Fatty-acid-CoA ligase (tetradecanoate transport via vectoral Co-A coupling), encoded by NZ_CP022464_2_3932 or NZ_CP022464_2_3970 or NZ_CP022464_2_816.
- H2O + Tetradecanoyl-CoA (n-C14:0CoA) → CoA + H+ + Tetradecanoate (n-C14:0) in the cytosol. Fatty-acid-CoA thioesterase (tetradecanoate) (EC 3.1.2.2), no gene assigned.
- ATP [cytosol] + CoA [cytosol] + H+ [periplasm] + Tetradecenoate (n-C14:1) [periplasm] → AMP [cytosol] + H+ [cytosol] + Diphosphate [cytosol] + Tetradecenoyl-CoA (n-C14:1CoA) [cytosol]. Fatty-acid-CoA ligase (tetradecenoate transport via vectoral Co-A coupling), encoded by NZ_CP022464_2_3932 or NZ_CP022464_2_3970 or NZ_CP022464_2_816.
- ATP [cytosol] + CoA [cytosol] + H+ [periplasm] + Hexadecanoate (n-C16:0) [periplasm] → AMP [cytosol] + H+ [cytosol] + Palmitoyl-CoA (n-C16:0CoA) [cytosol] + Diphosphate [cytosol]. Fatty-acid-CoA ligase (hexadecanoate transport via vectoral Co-A coupling), encoded by NZ_CP022464_2_3932 or NZ_CP022464_2_3970 or NZ_CP022464_2_816.
- H2O + Palmitoyl-CoA (n-C16:0CoA) → CoA + H+ + Hexadecanoate (n-C16:0) in the cytosol. Fatty-acid-CoA thioesterase (hexadecanoate) (EC 3.1.2.22), no gene assigned.
- ATP [cytosol] + CoA [cytosol] + H+ [periplasm] + Hexadecenoate (n-C16:1) [periplasm] → AMP [cytosol] + H+ [cytosol] + Hexadecenoyl-CoA (n-C16:1CoA) [cytosol] + Diphosphate [cytosol]. Fatty-acid-CoA ligase (hexadecenoate transport via vectoral Co-A coupling), encoded by NZ_CP022464_2_3932 or NZ_CP022464_2_3970 or NZ_CP022464_2_816.
- H2O + Hexadecenoyl-CoA (n-C16:1CoA) → CoA + H+ + Hexadecenoate (n-C16:1) in the cytosol. Fatty-acid-CoA thioesterase (hexadecenoate), no gene assigned.
- ATP [cytosol] + CoA [cytosol] + H+ [periplasm] + Octadecanoate (n-C18:0) [periplasm] → AMP [cytosol] + H+ [cytosol] + Diphosphate [cytosol] + Stearoyl-CoA (n-C18:0CoA) [cytosol]. Fatty-acid-CoA ligase (octadecanoate transport via vectoral Co-A coupling), encoded by NZ_CP022464_2_3932 or NZ_CP022464_2_3970 or NZ_CP022464_2_816.
- H2O + Stearoyl-CoA (n-C18:0CoA) → CoA + H+ + Octadecanoate (n-C18:0) in the cytosol. Fatty-acid-CoA thioesterase (octadecanoate) (EC 3.1.2.2), no gene assigned.
- ATP [cytosol] + CoA [cytosol] + H+ [periplasm] + Octadecenoate (n-C18:1) [periplasm] → AMP [cytosol] + H+ [cytosol] + Octadecenoyl-CoA (n-C18:1CoA) [cytosol] + Diphosphate [cytosol]. Fatty-acid-CoA ligase (octadecenoate transport via vectoral Co-A coupling), encoded by NZ_CP022464_2_3932 or NZ_CP022464_2_3970 or NZ_CP022464_2_816.
- ATP [cytosol] + CoA [cytosol] + H+ [periplasm] + Hexanoate (n-C6:0) [periplasm] → AMP [cytosol] + H+ [cytosol] + Hexanoyl-CoA (n-C6:0CoA) [cytosol] + Diphosphate [cytosol]. Fatty-acid-CoA ligase (hexanoate transport via vectoral Co-A coupling), encoded by NZ_CP022464_2_3932 or NZ_CP022464_2_3970 or NZ_CP022464_2_816.
- ATP [cytosol] + CoA [cytosol] + H+ [periplasm] + Octanoate (n-C8:0) [periplasm] → AMP [cytosol] + H+ [cytosol] + Octanoyl-CoA (n-C8:0CoA) [cytosol] + Diphosphate [cytosol]. Fatty-acid-CoA ligase (octanoate transport via vectoral Co-A coupling), encoded by NZ_CP022464_2_3932 or NZ_CP022464_2_3970 or NZ_CP022464_2_816.
- H2O + Octanoyl-CoA (n-C8:0CoA) → CoA + H+ + Octanoate (n-C8:0) in the cytosol. Fatty-acid-CoA thioesterase (octanoate), no gene assigned.
- Acetyl-CoA + D-Glucosamine 1-phosphate → N-Acetyl-D-glucosamine 1-phosphate + CoA + H+ in the cytosol. Glucosamine-1-phosphate N-acetyltransferase (EC 2.3.1.157), encoded by NZ_CP022464_2_3081 or NZ_CP022464_2_5294.
- N-Acetyl-D-glucosamine 1-phosphate + H+ + UTP → Diphosphate + UDP-N-acetyl-D-glucosamine in the cytosol. UDP-N-acetylglucosamine diphosphorylase (EC 2.7.7.23), encoded by NZ_CP022464_2_3081 or NZ_CP022464_2_5294.
- Phosphoenolpyruvate + UDP-N-acetyl-D-glucosamine → Phosphate + UDP-N-acetyl-3-O-(1-carboxyvinyl)-D-glucosamine in the cytosol. UDP-N-acetylglucosamine 1-carboxyvinyltransferase (EC 2.5.1.7), encoded by NZ_CP022464_2_2276 or NZ_CP022464_2_5953.
- H+ + NADPH + UDP-N-acetyl-3-O-(1-carboxyvinyl)-D-glucosamine → NADP+ + UDP-N-acetylmuramate in the cytosol. UDP-N-acetylenolpyruvoylglucosamine reductase (EC 1.3.1.98), encoded by NZ_CP022464_2_3355.
- L-Alanine + ATP + UDP-N-acetylmuramate → ADP + H+ + Phosphate + UDP-N-acetylmuramoyl-L-alanine in the cytosol. UDP-N-acetylmuramoyl-L-alanine synthetase (EC 6.3.2.8), encoded by NZ_CP022464_2_874.
- ATP + D-Glutamate + UDP-N-acetylmuramoyl-L-alanine → ADP + H+ + Phosphate + UDP-N-acetylmuramoyl-L-alanyl-D-glutamate in the cytosol. UDP-N-acetylmuramoyl-L-alanyl-D-glutamate synthetase (EC 6.3.2.9), encoded by NZ_CP022464_2_2274.
- Meso-2,6-Diaminoheptanedioate + ATP + UDP-N-acetylmuramoyl-L-alanyl-D-glutamate → ADP + H+ + Phosphate + UDP-N-acetylmuramoyl-L-alanyl-D-gamma-glutamyl-meso-2,6-diaminopimelate in the cytosol. UDP-N-acetylmuramoyl-L-alanyl-D-glutamyl-meso-2,6-diaminopimelate synthetase (EC 6.3.2.13), encoded by NZ_CP022464_2_3275.
- CTP + D-Glucose 1-phosphate + H+ ⇌ Diphosphate + CDP-glucose in the cytosol. Alpha-D-glucose cytidylyltransferase (EC 2.7.7.33), encoded by NZ_CP022464_2_711.
- CDP-glucose → H2O + CDP-4-dehydro-6-deoxy-D-glucose in the cytosol. CDP glucose 4 6 dehydratase (EC 4.2.1.45), no gene assigned.
- H+ + NADH + CDP-4-dehydro-6-deoxy-D-glucose → H2O + NAD+ + CDP-4-dehydro-3-6-dideoxy-D-glucose in the cytosol. CDP 4 dehydro 6 deoxyglucose reductase, no gene assigned.
- H+ + NADH + CDP-4-dehydro-3-6-dideoxy-D-glucose → NAD+ + CDP-abequose in the cytosol. CDP abequose synthase, no gene assigned.
- CDP-abequose + Undecaprenyl diphosphate galactose-rhamnose-mannose → CDP + H+ + Undecaprenyl diphosphate galactose-rhamnose-mannose-abequose in the cytosol. Abequosyl transferase, no gene assigned.
- Acetyl-CoA + Undecaprenyl diphosphate galactose-rhamnose-mannose-abequose → CoA + Undecaprenyl diphosphate galactose-rhamnose-mannose-abequose-acetyl in the cytosol. O-antigen Acetyl-Transferase, no gene assigned.
- DTTP + D-Glucose 1-phosphate + H+ → DTDPglucose + Diphosphate in the cytosol. Glucose-1-phosphate thymidylyltransferase (EC 2.7.7.24), encoded by NZ_CP022464_2_5200 or NZ_CP022464_2_651 or NZ_CP022464_2_711.
- DTDPglucose → DTDP-4-dehydro-6-deoxy-D-glucose + H2O in the cytosol. DTDPglucose 4,6-dehydratase (EC 4.2.1.46), encoded by NZ_CP022464_2_5197 or NZ_CP022464_2_652.
- DTDP-4-dehydro-6-deoxy-D-glucose → DTDP-4-dehydro-6-deoxy-L-mannose in the cytosol. DTDP-4-dehydrorhamnose 3,5-epimerase (EC 5.1.3.13), encoded by NZ_CP022464_2_682.
- DTDP-4-dehydro-6-deoxy-L-mannose + H+ + NADPH → DTDP-L-rhamnose + NADP+ in the cytosol. DTDP-4-dehydrorhamnose reductase (EC 1.1.1.133), encoded by NZ_CP022464_2_3450 or NZ_CP022464_2_653.
- DTDP-L-rhamnose + Undecaprenyl diphosphate galactose → DTDP + H+ + Undecaprenyl diphosphate galactose-rhamnose in the cytosol. Rhamnosyl transferase, no gene assigned.
- GDP-D-mannose + Undecaprenyl diphosphate galactose-rhamnose → GDP + H+ + Undecaprenyl diphosphate galactose-rhamnose-mannose in the cytosol. Mannosyl transferase, no gene assigned.
- D-Fructose 6-phosphate + L-Glutamine → D-Glucosamine 6-phosphate + L-Glutamate in the cytosol. Glutamine-fructose-6-phosphate transaminase (EC 2.6.1.16), encoded by NZ_CP022464_2_2968.
- D-Glucosamine 1-phosphate ⇌ D-Glucosamine 6-phosphate in the cytosol. Phosphoglucosamine mutase (EC 5.4.2.10), encoded by NZ_CP022464_2_654.
- GDP + H+ + D-Mannose 1-phosphate → GDP-D-mannose + Phosphate in the cytosol. Mannose-1-phosphate guanylyltransferase (GDP) (EC 2.7.7.22), encoded by NZ_CP022464_2_5169 or NZ_CP022464_2_703.
- GDP-D-mannose + H2O → GDP + H+ + D-Mannose in the cytosol. GDP-mannose mannosyl hydrolase, no gene assigned.
- H2O + Two linked disacharide pentapeptide and tripeptide murein units (uncrosslinked, middle of chain) → D-Alanine + Two linked disacharide tetrapeptide and tripeptide murein units (uncrosslinked, middle of chain) in the extracellular space. Murein D,D-carboxypeptidase (murein5p3p) (periplasm) (EC 3.4.16.4), encoded by NZ_CP022464_2_1671 or NZ_CP022464_2_2978.
- H2O + 1D-myo-Inositol 1-phosphate → Myo-Inositol + Phosphate in the cytosol. Myo-inositol 1-phosphatase (EC 3.1.3.25), encoded by NZ_CP022464_2_3557.
- 2 Undecaprenyl-diphospho-N-acetylmuramoyl-(N-acetylglucosamine)-L-ala-D-glu-meso-2,6-diaminopimeloyl-D-ala-D-ala → 2 H+ + Two linked disacharide pentapeptide murein units (uncrosslinked, middle of chain) + 2 Undecaprenyl diphosphate in the extracellular space. Murein polymerizing transglycosylase, encoded by NZ_CP022464_2_2584.
- Two linked disacharide pentapeptide murein units (uncrosslinked, middle of chain) → D-Alanine + Two disacharide linked murein units, pentapeptide crosslinked tetrapeptide (A2pm->D-ala) (middle of chain) in the extracellular space. Murein crosslinking transpeptidase 1A:(A2pm->D-ala) (periplasm), encoded by NZ_CP022464_2_2584.
- H2O + Two disacharide linked murein units, pentapeptide crosslinked tetrapeptide (A2pm->D-ala) (middle of chain) → D-Alanine + Two disacharide linked murein units, tetrapeptide corsslinked tetrapeptide (A2pm->D-ala) (middle of chain) in the extracellular space. Murein D,D-carboxypeptidase (murein5px4p) (periplasm) (EC 3.4.16.4), encoded by NZ_CP022464_2_1671 or NZ_CP022464_2_2978.
- Two linked disacharide pentapeptide murein units (uncrosslinked, middle of chain) → D-Alanyl-D-alanine + Two disacharide linked murein units, pentapeptide corsslinked tripeptide (A2pm->A2pm) (middle of chain) in the extracellular space. Murein crosslinking transpeptidase 1B:(A2pm->A2pm) (periplasm), encoded by NZ_CP022464_2_2584.
- H2O + Two linked disacharide pentapeptide murein units (uncrosslinked, middle of chain) → D-Alanine + Two linked disacharide pentapeptide and tetrapeptide murein units (uncrosslinked, middle of chain) in the extracellular space. Murein D,D-carboxypeptidase (murein5p5p) (periplasm) (EC 3.4.16.4), encoded by NZ_CP022464_2_1671 or NZ_CP022464_2_2978.
- H2O + Two linked disacharide pentapeptide and tetrapeptide murein units (uncrosslinked, middle of chain) → D-Alanine + Two linked disacharide tetrapeptide murein units (uncrosslinked, middle of chain) in the extracellular space. Murein D,D-carboxypeptidase (murein5p4p) (periplasm) (EC 3.4.16.4), encoded by NZ_CP022464_2_1671 or NZ_CP022464_2_2978.
- Two linked disacharide pentapeptide murein units (uncrosslinked, middle of chain) + Undecaprenyl-diphospho-N-acetylmuramoyl-(N-acetylglucosamine)-L-ala-D-glu-meso-2,6-diaminopimeloyl-D-ala-D-ala → H+ + Three linked disacharide pentapeptide murein units (uncrosslinked, middle of chain) + Undecaprenyl diphosphate in the extracellular space. Murein polymerizing transglycosylase 2 (three linked units), encoded by NZ_CP022464_2_2584.
- Three linked disacharide pentapeptide murein units (uncrosslinked, middle of chain) → 2 D-Alanine + Three disacharide linked murein units (pentapeptide crosslinked tetrapeptide (A2pm->D-ala) tetrapeptide corsslinked tetrapeptide (A2pm->D-ala)) (middle of chain) in the extracellular space. Murein crosslinking transpeptidase 1A:(A2pm->D-ala) (periplasm), encoded by NZ_CP022464_2_2584.
- H2O + Three disacharide linked murein units (pentapeptide crosslinked tetrapeptide (A2pm->D-ala) tetrapeptide corsslinked tetrapeptide (A2pm->D-ala)) (middle of chain) → D-Alanine + Three disacharide linked murein units (tetrapeptide crosslinked tetrapeptide (A2pm->D-ala) & tetrapeptide corsslinked tetrapeptide (A2pm->D-ala)) (middle of chain) in the extracellular space. Murein D,D-carboxypeptidase (murein5px4px4p) (periplasm) (EC 3.4.16.4), encoded by NZ_CP022464_2_1671 or NZ_CP022464_2_2978.
- H2O + Undecaprenyl diphosphate → H+ + Phosphate + Undecaprenyl phosphate in the extracellular space. Undecaprenyl-diphosphatase (periplasm), encoded by NZ_CP022464_2_4155.
- Undecaprenyl phosphate [extracellular space] → Undecaprenyl phosphate [cytosol]. Undecaprenyl phosphate transport (external to cytoplasm), no gene assigned.
- 2 H+ + Undecaprenyl phosphate + UDPgalactose → UMP + Undecaprenyl diphosphate galactose in the cytosol. Undecaprenol-phosphate galactosephosphotransferase, no gene assigned.
- Undecaprenyl phosphate + Uridine 5''-diphospho-{beta}-4-deoxy-4-amino-L-arabinose → Undecaprenyl phosphate-4-amino-4-deoxy-L-arabinose + UDP in the cytosol. Undecaprenyl phosphate 4-amino-4-deoxy L-arabinose synthase, encoded by NZ_CP022464_2_715.
- H2O + 0.02 Phosphatidylglycerol (Ecoli) → H+ + 0.36 Hexadecanoate (n-C16:0) + 0.07 Hexadecenoate (n-C16:1) + 0.5 Octadecenoate (n-C18:1) + 0.02 Tetradecanoate (n-C14:0) + 0.05 Tetradecenoate (n-C14:1) + 0.02 Acyl-glycerophosphoglycerol (E.coli) in the cytosol. Phospholipase A (phosphatidylglycerol), no gene assigned.
- H2O + 0.02 Acyl-glycerophosphoglycerol (E.coli) → Glycerophosphoglycerol + H+ + 0.36 Hexadecanoate (n-C16:0) + 0.07 Hexadecenoate (n-C16:1) + 0.5 Octadecenoate (n-C18:1) + 0.02 Tetradecanoate (n-C14:0) + 0.05 Tetradecenoate (n-C14:1) in the cytosol. Lysophospholipase L (acyl-glycerophosphoglycerol), no gene assigned.
- H2O + Undecaprenyl diphosphate → H+ + Phosphate + Undecaprenyl phosphate in the cytosol. Undecaprenyl-diphosphatase, encoded by NZ_CP022464_2_1982 or NZ_CP022464_2_4155 or NZ_CP022464_2_5170.
- H2O + 2 NAD+ + UDPglucose → 3 H+ + 2 NADH + UDP-D-glucuronate in the cytosol. UDPglucose 6-dehydrogenase (EC 1.1.1.22), encoded by NZ_CP022464_2_4213.

Genes: NZ_CP022464_2_69, NZ_CP022464_2_1906, NZ_CP022464_2_3786, NZ_CP022464_2_3934, NZ_CP022464_2_5051, NZ_CP022464_2_66, NZ_CP022464_2_982, NZ_CP022464_2_62, NZ_CP022464_2_67, NZ_CP022464_2_3894, NZ_CP022464_2_63, NZ_CP022464_2_750, NZ_CP022464_2_64, NZ_CP022464_2_3932, NZ_CP022464_2_3970, NZ_CP022464_2_816, NZ_CP022464_2_3081, NZ_CP022464_2_5294, NZ_CP022464_2_711, NZ_CP022464_2_5200, NZ_CP022464_2_651, NZ_CP022464_2_2968, NZ_CP022464_2_5169, NZ_CP022464_2_703, NZ_CP022464_2_2584, NZ_CP022464_2_1671, NZ_CP022464_2_2978, NZ_CP022464_2_3557, NZ_CP022464_2_2273, NZ_CP022464_2_654, NZ_CP022464_2_682, NZ_CP022464_2_3450, NZ_CP022464_2_653, NZ_CP022464_2_5197, NZ_CP022464_2_652, NZ_CP022464_2_3275, NZ_CP022464_2_2276, NZ_CP022464_2_5953, NZ_CP022464_2_301, NZ_CP022464_2_2274, NZ_CP022464_2_874, NZ_CP022464_2_3355, NZ_CP022464_2_1982, NZ_CP022464_2_4155, NZ_CP022464_2_5170, NZ_CP022464_2_4213, NZ_CP022464_2_3274, NZ_CP022464_2_715

Subsystem: Cell Envelope Biosynthesis